Salmonella_SEED_model (Waschina/gapseqEval): Glutathione metabolism
Organism: an organism or community that the file does not name
9 reactions and 14 genes.
The model file names no subsystems; reactions are grouped by the subsystem or pathway that their identifiers have in BiGG, VMH, KEGG or MetaCyc, so a group may be only a fragment of its pathway.

1. 5 oxo L proline amidohydrolase ATP hydrolysing, EC 3.5.2.9
   2 H2O + ATP + 5-Oxoproline → ADP + Phosphate + L-Glutamate + H+  (cytosol_0)
   Genes: 6666666.524383.peg.3024

2. L-Glutamate:L-cysteine gamma-ligase (ADP-forming), EC 6.3.2.2
   ATP + L-Glutamate + L-Cysteine → ADP + Phosphate + H+ + gamma-Glutamylcysteine  (cytosol_0)
   Genes: 6666666.524383.peg.2769

3. gamma-L-Glutamyl-L-cysteine:glycine ligase (ADP-forming), EC 6.3.2.3
   ATP + Glycine + gamma-Glutamylcysteine → ADP + Phosphate + GSH + H+  (cytosol_0)
   Genes: 6666666.524383.peg.3034

4. gamma-L-Glutamyl-L-cysteinyl-glycine:spermidine amidase, EC 3.5.1.-, 3.5.1.78
   H2O + Glutathionylspermidine ⇌ GSH + Spermidine  (cytosol_0)
   Genes: 6666666.524383.peg.3079

5. Glutathione:hydrogen-peroxide oxidoreductase, EC 1.11.1.9
   H2O2 + 2 GSH → 2 H2O + Oxidized glutathione  (cytosol_0)
   Genes: 6666666.524383.peg.1767 or 6666666.524383.peg.1767

6. glutathione:NADP+ oxidoreductase, EC 1.6.4.2, 1.8.1.7
   NADP + 2 GSH ⇌ NADPH + H+ + Oxidized glutathione  (cytosol_0)
   Genes: 6666666.524383.peg.3594

7. glutathione gamma glutamylaminopeptidase, EC 2.3.2.2, 3.4.19.13
   H2O + GSH ⇌ L-Glutamate + Cys-Gly  (cytosol_0)
   Genes: 6666666.524383.peg.3536

8. L cysteinylglycine dipeptidase, EC 3.4.11.1, 3.4.11.2, 3.4.11.23
   H2O + Cys-Gly ⇌ Glycine + L-Cysteine  (cytosol_0)
   Genes: 6666666.524383.peg.169 or 6666666.524383.peg.4366 or 6666666.524383.peg.2468 or 6666666.524383.peg.948 or (6666666.524383.peg.4449 or 6666666.524383.peg.840) or 6666666.524383.peg.2609 or (6666666.524383.peg.4449 or 6666666.524383.peg.840)

9. gamma-L-Glutamyl-L-cysteinyl-glycine:spermidine ligase (ADP-forming), EC 6.3.1.8, 6.3.1.9
   ATP + GSH + Spermidine → ADP + Phosphate + H+ + Glutathionylspermidine  (cytosol_0)
   Genes: 6666666.524383.peg.3079